Phosphatidylcholine Biosynthesis PC(20:4(8Z,11Z,14Z,17Z)/20:3(5Z,8Z,11Z)) (SMP0014752, PW015623)

Organism: Homo sapiens
Category: Metabolite Pathway / Metabolic

Description:
Phosphatidylcholines (PC) are a class of phospholipids that incorporate a phosphocholine headgroup into a diacylglycerol backbone. They are the most abundant phospholipid in eukaryotic cell membranes and has both structural and signalling roles. In eukaryotes, there exist two phosphatidylcholine biosynthesis pathways: the Kennedy pathway and the methylation pathway. The Kennedy pathway begins with the direct phosphorylation of free choline into phosphocholine followed by conversion into CDP-choline and subsequently phosphatidylcholine. It is the major synthesis route in animals. The methylation pathway involves the 3 successive methylations of phosphatidylethanolamine to form phosphatidylcholine. The first reaction of the Kennedy pathway involves the cytosol-localized enzyme choline/ethanolamine kinase catalyzing the conversion of choline into phosphocholine. Second, choline-phosphate cytidylyltransferase, localized to the endoplasmic reticulum membrane, catalyzes the conversion of phosphocholine to CDP-choline. Last, choline/ethanolaminephosphotransferase catalyzes phosphatidylcholine biosynthesis from CDP-choline. It requires either magnesium or manganese ions as cofactors. A parallel Kennedy pathway forms phosphatidylethanolamine from ethanolamine - the only difference being a different enzyme, ethanolamine-phosphate cytidylyltransferase, catalyzing the second step. Phosphatidylethanolamine is also synthesized from phosphatidylserine in the mitochondrial membrane by phosphatidylserine decarboxylase. Phosphatidylethanolamine funnels into the methylation pathway in which phosphatidylethanolamine N-methyltransferase (PEMT) then catalyzes three sequential N-methylation steps to convert phosphatidylethanolamine to phosphatidylcholine. PEMT uses S-adenosyl-L-methionine as a methyl donor.

Reactions and transport:
1. PS(20:4(8Z,11Z,14Z,17Z)/20:3(5Z,8Z,11Z)) => PE(20:4(8Z,11Z,14Z,17Z)/20:3(5Z,8Z,11Z)) + Carbon dioxide; catalysed by Phosphatidylserine decarboxylase proenzyme (PISD)
2. PE(20:4(8Z,11Z,14Z,17Z)/20:3(5Z,8Z,11Z)) + S-Adenosylmethionine => PE-NMe(20:4(8Z,11Z,14Z,17Z)/20:3(5Z,8Z,11Z)) + S-Adenosylhomocysteine; catalysed by Phosphatidylethanolamine N-methyltransferase (PEMT)
3. PE-NMe(20:4(8Z,11Z,14Z,17Z)/20:3(5Z,8Z,11Z)) + S-Adenosylmethionine => S-Adenosylhomocysteine + PE-NMe2(20:4(8Z,11Z,14Z,17Z)/20:3(5Z,8Z,11Z)); catalysed by Phosphatidylethanolamine N-methyltransferase (PEMT); EC 2.1.1.71
4. PE-NMe2(20:4(8Z,11Z,14Z,17Z)/20:3(5Z,8Z,11Z)) + S-Adenosylmethionine => S-Adenosylhomocysteine + PC(20:4(8Z,11Z,14Z,17Z)/20:3(5Z,8Z,11Z)); catalysed by Phosphatidylethanolamine N-methyltransferase (PEMT); EC 2.1.1.71
5. Ethanolamine + Adenosine triphosphate => Adenosine diphosphate + Hydrogen Ion + O-Phosphoethanolamine; catalysed by Choline kinase alpha (CHKA); EC 2.7.1.82
6. Cytidine triphosphate + O-Phosphoethanolamine => CDP-Ethanolamine + Pyrophosphate; catalysed by Ethanolamine-phosphate cytidylyltransferase (PCYT2); EC 2.7.7.14
7. DG(20:4(8Z,11Z,14Z,17Z)/20:3(5Z,8Z,11Z)/0:0) + CDP-Ethanolamine => Cytidine monophosphate + PE(20:4(8Z,11Z,14Z,17Z)/20:3(5Z,8Z,11Z)); catalysed by Choline/ethanolaminephosphotransferase 1 (CEPT1)
8. Choline + Adenosine triphosphate => Adenosine diphosphate + Phosphorylcholine; catalysed by Choline kinase alpha (CHKA)
9. Cytidine triphosphate + Phosphorylcholine => CDP-Choline + Pyrophosphate; catalysed by Choline-phosphate cytidylyltransferase A (PCYT1A); EC 2.7.7.15
10. DG(20:4(8Z,11Z,14Z,17Z)/20:3(5Z,8Z,11Z)/0:0) + CDP-Choline => Cytidine monophosphate + PC(20:4(8Z,11Z,14Z,17Z)/20:3(5Z,8Z,11Z)) + Hydrogen Ion; catalysed by Choline/ethanolaminephosphotransferase 1 (CEPT1)

Proteins:
Phosphatidylethanolamine N-methyltransferase (PEMT, Q9UBM1); Phosphatidylserine decarboxylase proenzyme (PISD, Q9UG56); Ethanolamine-phosphate cytidylyltransferase (PCYT2, Q99447); Choline/ethanolaminephosphotransferase 1 (CEPT1, Q9Y6K0); Choline kinase alpha (CHKA, P35790); Choline-phosphate cytidylyltransferase A (PCYT1A, P49585)

Metabolites:
Adenosine diphosphate; Adenosine triphosphate; CDP-Choline; CDP-Ethanolamine; Carbon dioxide; Choline; Cytidine monophosphate; Cytidine triphosphate; DG(20:4(8Z,11Z,14Z,17Z)/20:3(5Z,8Z,11Z)/0:0); Ethanolamine; Hydrogen Ion; O-Phosphoethanolamine; PC(20:4(8Z,11Z,14Z,17Z)/20:3(5Z,8Z,11Z)); PE(20:4(8Z,11Z,14Z,17Z)/20:3(5Z,8Z,11Z)); PE-NMe(20:4(8Z,11Z,14Z,17Z)/20:3(5Z,8Z,11Z)); PE-NMe2(20:4(8Z,11Z,14Z,17Z)/20:3(5Z,8Z,11Z)); PS(20:4(8Z,11Z,14Z,17Z)/20:3(5Z,8Z,11Z)); Phosphorylcholine; Pyrophosphate; S-Adenosylhomocysteine; S-Adenosylmethionine

References:
PMID 19915674, PMID 22791820, PMID 10893425, PMID 24387990, PMID 24387991, PMID 7918629, PMID 9083101, PMID 14702039